One subsystem of AGORA2 Pseudomonas monteilii NBRC 103158, a genome-scale metabolic model of Pseudomonas monteilii NBRC 103158, version 2.01: 19 reactions and 33 genes.
Reactions are grouped by the subsystem they have in other AGORA2 strains.

reaction | equation | compartment | EC | gene rule | PMID
aldehyde dehydrogenase (aminoacetaldehyde, nad[c]) | Aminoacetaldehyde + H2O + NAD+ ⇌ Glycine + 2 H+ + NADH | cytoplasm | 1.2.1.3 | g.242449.CDS.2481 or g.242449.CDS.927 or g.242449.CDS.3364 or g.242449.CDS.956 or g.242449.CDS.4710 or g.242449.CDS.4325 or g.242449.CDS.3738 or g.242449.CDS.4996 or g.242449.CDS.4590 or g.242449.CDS.4663 or g.242449.CDS.2578 | -
acetaldehyde dehydrogenase (acetylating) | Acetaldehyde + CoA + NAD+ ⇌ Acetyl-CoA + H+ + NADH | cytoplasm | 1.2.1.10 | g.242449.CDS.1371 | -
Acetyl-CoA:carbon-dioxide ligase (ADP-forming) | Acetyl-CoA + Carboxybiotin-carboxyl-carrier protein → Holocarboxylase (biotin covalent bound to Lys residue of apoC) + Malonyl-CoA | cytoplasm | 6.4.1.2 | g.242449.CDS.3508 and g.242449.CDS.1149 | -
phosphotransacetylase | Acetyl-CoA + phosphate ⇌ Acetyl phosphate + CoA | cytoplasm | 2.3.1.8 | g.242449.CDS.4815 | -
acetate kinase | Acetate + ATP ⇌ Acetyl phosphate + ADP | cytoplasm | 2.7.2.1 | - | -
2-Oxogluterate synthase | CO2 + NADH + Succinyl-CoA → 2-Oxoglutarate + CoA + NAD+ | cytoplasm | 1.2.4.2, 1.8.1.4, 2.3.1.61 | g.242449.CDS.2258 or g.242449.CDS.2105 or g.242449.CDS.2399 | -
alcohol dehydrogenase (glycerol) | D-Glyceraldehyde + H+ + NADH ⇌ Glycerol + NAD+ | cytoplasm | 1.1.1.1 | g.242449.CDS.1597 or g.242449.CDS.3781 or g.242449.CDS.5664 or g.242449.CDS.1371 or g.242449.CDS.3506 or g.242449.CDS.3850 or g.242449.CDS.5513 | -
L-Lactate dehydrogenase, irreversible | 2 Ferricytochrome c + L-lactate → 2 Ferrocytochrome C + 2 H+ + Pyruvate | cytoplasm | - | g.242449.CDS.4807 | -
D-Lactate Dehydrogenase | D-lactate + NAD+ ⇌ H+ + NADH + Pyruvate | cytoplasm | 1.1.1.28 | g.242449.CDS.1142 or g.242449.CDS.1142 | -
pyruvate oxidase | H+ + O2 + phosphate + Pyruvate → Acetyl phosphate + CO2 + Hydrogen peroxide | cytoplasm | 1.2.3.3 | g.242449.CDS.1548 or g.242449.CDS.1786 | -
L-Lactate dehydrogenase (ubiquinone) | L-lactate + Ubiquinone-8 → Pyruvate + Ubiquinol-8 | cytoplasm | 1.1.2.3 | g.242449.CDS.4807 | -
L-Lactate dehydrogenase (menaquinone) | L-lactate + Menaquinone 8 → Menaquinol 8 + Pyruvate | cytoplasm | 1.1.2.3 | g.242449.CDS.4807 | -
Malic Enzyme (NADP) | L-malate + NADP+ → CO2 + NADPH + Pyruvate | cytoplasm | 1.1.1.40 | g.242449.CDS.560 | -
phosphoenolpyruvate carboxylase | CO2 + H2O + Phosphoenolpyruvate → H+ + Oxaloacetate + phosphate | cytoplasm | 4.1.1.31 | g.242449.CDS.5766 | -
Pyrophosphate:acetate phosphotransferase | Acetate + Diphosphate → Acetyl phosphate + phosphate | cytoplasm | - | g.242449.CDS.2553 | -
D-Lactate dehydrogenase irreversible | 2 Ferricytochrome c + D-lactate → 2 Ferrocytochrome C + 2 H+ + Pyruvate | cytoplasm | 1.1.2.4, 1.1.2.5 | g.242449.CDS.1142 | -
Hydroxyacylglutathione Hydrolase | H2O + (R)-S-lactoylglutathionate(1-) → Reduced glutathione + H+ + D-lactate | cytoplasm | 3.1.2.6 | g.242449.CDS.2389 | -
Lactoylglutathione Lyase | Reduced glutathione + methylglyoxal → (R)-S-lactoylglutathionate(1-) | cytoplasm | 4.4.1.5 | g.242449.CDS.5164 | -
D-lactate dehydrogenase | D-lactate + Ubiquinone-8 → Pyruvate + Ubiquinol-8 | cytoplasm | 1.1.2.4 | g.242449.CDS.1142 | -

Genes: g.242449.CDS.2481, g.242449.CDS.927, g.242449.CDS.3364, g.242449.CDS.956, g.242449.CDS.4710, g.242449.CDS.4325, g.242449.CDS.3738, g.242449.CDS.4996, g.242449.CDS.4590, g.242449.CDS.4663, g.242449.CDS.2578, g.242449.CDS.1371, g.242449.CDS.3508, g.242449.CDS.1149, g.242449.CDS.2258, g.242449.CDS.2105, g.242449.CDS.2399, g.242449.CDS.1597, g.242449.CDS.3781, g.242449.CDS.5664, g.242449.CDS.3506, g.242449.CDS.3850, g.242449.CDS.5513, g.242449.CDS.1142, g.242449.CDS.2389, g.242449.CDS.5164, g.242449.CDS.4807, g.242449.CDS.560, g.242449.CDS.5766, g.242449.CDS.2553, g.242449.CDS.4815, g.242449.CDS.1548, g.242449.CDS.1786

Subsystem: Pyruvate metabolism